Pathway: Metabolic pathways - Anaerocellum danielii (part 3 of 5)
KEGG pathway cdan01100
Organism: Anaerocellum danielii (Prokaryotes > Bacteria > other Bacillota > Anaerocellum)
Derived from the reference map by orthology, which does not show that the pathway is active here.

## Siroheme biosynthesis, glutamyl-tRNA => siroheme (module M00846, partly present)
Step 1: L-Glutamyl-tRNA(Glu) <=> (S)-4-Amino-5-oxopentanoate. L-Glutamyl-tRNA(Glu) + NADPH + H+ <=> (S)-4-Amino-5-oxopentanoate + tRNA(Glu) + NADP+ (R04109, EC 1.2.1.70). Catalysed by glutamyl-tRNA reductase: hemA (SOJ16_001153).
Step 2: (S)-4-Amino-5-oxopentanoate <=> 5-Aminolevulinate. 5-Aminolevulinate <=> (S)-4-Amino-5-oxopentanoate (R02272, EC 5.4.3.8). Catalysed by glutamate-1-semialdehyde 2,1-aminomutase: hemL (SOJ16_001158).
Step 3: 5-Aminolevulinate <=> Porphobilinogen. 2 5-Aminolevulinate <=> Porphobilinogen + 2 H2O (R00036, EC 4.2.1.24). Catalysed by porphobilinogen synthase: hemB (SOJ16_001157).
Step 4: Porphobilinogen <=> Hydroxymethylbilane. 4 Porphobilinogen + H2O <=> Hydroxymethylbilane + 4 Ammonia (R00084, EC 2.5.1.61). Catalysed by hydroxymethylbilane synthase: hemC (SOJ16_001155).
Step 5: Hydroxymethylbilane <=> Uroporphyrinogen III. Hydroxymethylbilane <=> Uroporphyrinogen III + H2O (R03165, EC 4.2.1.75). Catalysed by uroporphyrinogen III methyltransferase / synthase: cobA (SOJ16_001156).
Step 6: Uroporphyrinogen III <=> Precorrin 2. 2 S-Adenosyl-L-methionine + Uroporphyrinogen III <=> 2 S-Adenosyl-L-homocysteine + Precorrin 2 (R03194, EC 2.1.1.107). Catalysed by uroporphyrinogen III methyltransferase / synthase: cobA.
Step 7: Precorrin 2 <=> Sirohydrochlorin. Precorrin 2 + NAD+ <=> Sirohydrochlorin + NADH + H+ (R03947, EC 1.3.1.76). Catalysed by precorrin-2 dehydrogenase: SOJ16_001154.
Step 8: Sirohydrochlorin <=> Siroheme. Reaction R02864. No gene is listed for this step.

## Pimeloyl-ACP biosynthesis, BioC-BioH pathway, malonyl-ACP => pimeloyl-ACP (module M00572, partly present)
Step 1: Malonyl-[acyl-carrier protein] <=> Malonyl-[acp] methyl ester. Reaction R09543. No gene is listed for this step.
Step 2: Malonyl-[acp] methyl ester <=> 3-Ketoglutaryl-[acp] methyl ester. Malonyl-[acp] methyl ester + Malonyl-[acyl-carrier protein] <=> 3-Ketoglutaryl-[acp] methyl ester + CO2 + Acyl-carrier protein (R10115, EC 2.3.1.179). Catalysed by 3-oxoacyl-[acyl-carrier-protein] synthase II: fabF (SOJ16_001106).
Step 3: 3-Ketoglutaryl-[acp] methyl ester <=> 3-Hydroxyglutaryl-[acp] methyl ester. 3-Ketoglutaryl-[acp] methyl ester + NADPH + H+ <=> 3-Hydroxyglutaryl-[acp] methyl ester + NADP+ (R10116, EC 1.1.1.100). Catalysed by 3-oxoacyl-[acyl-carrier protein] reductase: fabG (SOJ16_001104).
Step 4: 3-Hydroxyglutaryl-[acp] methyl ester <=> Enoylglutaryl-[acp] methyl ester. 3-Hydroxyglutaryl-[acp] methyl ester <=> Enoylglutaryl-[acp] methyl ester + H2O (R10117, EC 4.2.1.59). Catalysed by 3-hydroxyacyl-[acyl-carrier-protein] dehydratase: fabZ (SOJ16_002147).
Step 5: Enoylglutaryl-[acp] methyl ester <=> Glutaryl-[acp] methyl ester. Reaction R10118. No gene is listed for this step.
Step 6: Glutaryl-[acp] methyl ester <=> 3-Ketopimeloyl-[acp] methyl ester. Glutaryl-[acp] methyl ester + Malonyl-[acyl-carrier protein] <=> 3-Ketopimeloyl-[acp] methyl ester + CO2 + Acyl-carrier protein (R10119, EC 2.3.1.179). Catalysed by 3-oxoacyl-[acyl-carrier-protein] synthase II: fabF.
Step 7: 3-Ketopimeloyl-[acp] methyl ester <=> 3-Hydroxypimeloyl-[acp] methyl ester. 3-Ketopimeloyl-[acp] methyl ester + NADPH + H+ <=> 3-Hydroxypimeloyl-[acp] methyl ester + NADP+ (R10120, EC 1.1.1.100). Catalysed by 3-oxoacyl-[acyl-carrier protein] reductase: fabG.
Step 8: 3-Hydroxypimeloyl-[acp] methyl ester <=> Enoylpimeloyl-[acp] methyl ester. 3-Hydroxypimeloyl-[acp] methyl ester <=> Enoylpimeloyl-[acp] methyl ester + H2O (R10121, EC 4.2.1.59). Catalysed by 3-hydroxyacyl-[acyl-carrier-protein] dehydratase: fabZ.
Step 9: Enoylpimeloyl-[acp] methyl ester <=> Pimeloyl-[acyl-carrier protein] methyl ester. Reaction R10122. No gene is listed for this step.
Step 10: Pimeloyl-[acyl-carrier protein] methyl ester <=> Pimeloyl-[acyl-carrier protein]. Reaction R09725. No gene is listed for this step.

## Arginine biosynthesis, glutamate => acetylcitrulline => arginine (module M00845, partly present)
Step 1: L-Glutamate <=> N-Acetyl-L-glutamate. Acetyl-CoA + L-Glutamate <=> CoA + N-Acetyl-L-glutamate (R00259, EC 2.3.1.1). Catalysed by N-acetylglutamate synthase: SOJ16_002317.
Step 2: N-Acetyl-L-glutamate <=> N-Acetyl-L-glutamate 5-phosphate. ATP + N-Acetyl-L-glutamate <=> ADP + N-Acetyl-L-glutamate 5-phosphate (R02649, EC 2.7.2.8). Catalysed by acetylglutamate kinase: argB (SOJ16_001030).
Step 3: N-Acetyl-L-glutamate 5-phosphate <=> N-Acetyl-L-glutamate 5-semialdehyde. N-Acetyl-L-glutamate 5-semialdehyde + Orthophosphate + NADP+ <=> N-Acetyl-L-glutamate 5-phosphate + NADPH + H+ (R03443, EC 1.2.1.38). Catalysed by N-acetyl-gamma-glutamyl-phosphate reductase: argC (SOJ16_001031).
Step 4: N-Acetyl-L-glutamate 5-semialdehyde <=> N-Acetylornithine. N-Acetylornithine + 2-Oxoglutarate <=> N-Acetyl-L-glutamate 5-semialdehyde + L-Glutamate (R02283, EC 2.6.1.11). Catalysed by acetylornithine/N-succinyldiaminopimelate aminotransferase: SOJ16_001835.
Step 5: N-Acetylornithine + Carbamoyl phosphate <=> N-Acetyl-L-citrulline. Reaction R07245. No gene is listed for this step.
Step 6: N-Acetyl-L-citrulline <=> L-Citrulline. Reaction R09107. No gene is listed for this step.
Step 7: L-Citrulline + L-Aspartate <=> N-(L-Arginino)succinate. Reaction R01954 (SOJ16_001206), as in step 2 of module M00844.
Step 8: N-(L-Arginino)succinate <=> L-Arginine + Fumarate. Reaction R01086 (argH), as in step 3 of module M00844.

## Guanine ribonucleotide biosynthesis, IMP => GDP,GTP (module M00050, partly present)
Step 1: IMP <=> Xanthosine 5'-phosphate. IMP + NAD+ + H2O <=> Xanthosine 5'-phosphate + NADH + H+ (R01130, EC 1.1.1.205). Catalysed by IMP dehydrogenase: guaB (SOJ16_001607).
Step 2: Xanthosine 5'-phosphate <=> GMP. ATP + Xanthosine 5'-phosphate + Ammonia <=> AMP + Diphosphate + GMP (R01230, EC 6.3.5.2). Catalysed by GMP synthase (glutamine-hydrolysing): guaA (SOJ16_001389). Alternatively: ATP + Xanthosine 5'-phosphate + L-Glutamine + H2O <=> AMP + Diphosphate + GMP + L-Glutamate (R01231, EC 6.3.5.2). Catalysed by GMP synthase (glutamine-hydrolysing): guaA.
Step 3: GMP <=> GDP. ATP + GMP <=> ADP + GDP (R00332, EC 2.7.4.8). Catalysed by guanylate kinase: gmk (SOJ16_000987).
Step 4: GDP <=> GTP. Reaction R00330. No gene is listed for this step.

## Pantothenate biosynthesis, valine/L-aspartate => pantothenate (module M00119, partly present)
Step 1: L-Valine <=> 3-Methyl-2-oxobutanoic acid. Reaction R01214 (ilvE), as in step 5 of module M00019.
Step 2: 3-Methyl-2-oxobutanoic acid <=> 2-Dehydropantoate. 5,10-Methylenetetrahydrofolate + 3-Methyl-2-oxobutanoic acid + H2O <=> Tetrahydrofolate + 2-Dehydropantoate (R01226, EC 2.1.2.11). Catalysed by 3-methyl-2-oxobutanoate hydroxymethyltransferase: panB (SOJ16_001972).
Step 3: 2-Dehydropantoate <=> (R)-Pantoate. Reaction R02472. No gene is listed for this step.
Step 4: New starting compound: L-Aspartate <=> beta-Alanine. L-Aspartate <=> beta-Alanine + CO2 (R00489, EC 4.1.1.11). Catalysed by aspartate 1-decarboxylase: SOJ16_001970.
Step 5: (R)-Pantoate + beta-Alanine <=> Pantothenate. ATP + (R)-Pantoate + beta-Alanine <=> AMP + Diphosphate + Pantothenate (R02473, EC 6.3.2.1). Catalysed by pantoate--beta-alanine ligase: panC (SOJ16_001971).

## Molybdenum cofactor biosynthesis, GTP => molybdenum cofactor (module M00880, partly present)
Step 1: GTP <=> (8S)-3',8-Cyclo-7,8-dihydroguanosine 5'-triphosphate. GTP + S-Adenosyl-L-methionine + Reduced acceptor <=> (8S)-3',8-Cyclo-7,8-dihydroguanosine 5'-triphosphate + 5'-Deoxyadenosine + L-Methionine + Acceptor (R09394, EC 4.1.99.22). Catalysed by GTP 3',8-cyclase: moaA (SOJ16_000823).
Step 2: (8S)-3',8-Cyclo-7,8-dihydroguanosine 5'-triphosphate <=> Precursor Z. (8S)-3',8-Cyclo-7,8-dihydroguanosine 5'-triphosphate + H2O <=> Precursor Z + Diphosphate (R11372, EC 4.6.1.17). Catalysed by cyclic pyranopterin monophosphate synthase: SOJ16_000824.
Step 3: Precursor Z <=> Molybdopterin. Reaction R09395. No gene is listed for this step.
Step 4: Molybdopterin <=> Adenylated molybdopterin. ATP + Molybdopterin <=> Diphosphate + Adenylated molybdopterin (R09726, EC 2.7.7.75). Catalysed by molybdopterin adenylyltransferase: SOJ16_000825.
Step 5: Adenylated molybdopterin <=> Molybdoenzyme molybdenum cofactor. Adenylated molybdopterin + Molybdate <=> Molybdoenzyme molybdenum cofactor + AMP + H2O (R09735, EC 2.10.1.1). Catalysed by molybdopterin molybdotransferase: SOJ16_000821, SOJ16_000822.

## Phenylalanine biosynthesis, chorismate => phenylpyruvate => phenylalanine (module M00024, partly present)
Step 1: Chorismate <=> Prephenate (R01715, EC 5.4.99.5). Catalysed by chorismate mutase: aroH (SOJ16_001281); chorismate mutase: SOJ16_001957.
Step 2: Prephenate <=> Phenylpyruvate. Prephenate <=> Phenylpyruvate + H2O + CO2 (R01373, EC 4.2.1.51). Catalysed by prephenate dehydratase: pheA (SOJ16_000877).
Step 3: Phenylpyruvate <=> L-Phenylalanine. L-Phenylalanine + 2-Oxoglutarate <=> Phenylpyruvate + L-Glutamate (R00694, EC 2.6.1.1, 2.6.1.9). Catalysed by aspartate aminotransferase: SOJ16_001076; histidinol-phosphate aminotransferase: hisC.

## Tyrosine biosynthesis, chorismate => HPP => tyrosine (module M00025, partly present)
Step 1: Chorismate <=> Prephenate. Reaction R01715 (aroH, SOJ16_001957), as in step 1 of module M00024.
Step 2: Prephenate <=> 3-(4-Hydroxyphenyl)pyruvate. Prephenate + NAD+ <=> 3-(4-Hydroxyphenyl)pyruvate + CO2 + NADH + H+ (R01728, EC 1.3.1.12). Catalysed by prephenate dehydrogenase: SOJ16_000838.
Step 3: 3-(4-Hydroxyphenyl)pyruvate <=> L-Tyrosine. L-Tyrosine + 2-Oxoglutarate <=> 3-(4-Hydroxyphenyl)pyruvate + L-Glutamate (R00734, EC 2.6.1.1, 2.6.1.9). Catalysed by aspartate aminotransferase: SOJ16_001076; histidinol-phosphate aminotransferase: hisC.

## C10-C20 isoprenoid biosynthesis, bacteria (module M00364, partly present)
Step 1: Dimethylallyl diphosphate + Isopentenyl diphosphate <=> Geranyl diphosphate. Dimethylallyl diphosphate + Isopentenyl diphosphate <=> Diphosphate + Geranyl diphosphate (R01658, EC 2.5.1.1). Catalysed by geranylgeranyl diphosphate synthase, type II: SOJ16_000968.
Step 2: Geranyl diphosphate + Isopentenyl diphosphate <=> trans,trans-Farnesyl diphosphate. Geranyl diphosphate + Isopentenyl diphosphate <=> Diphosphate + trans,trans-Farnesyl diphosphate (R02003, EC 2.5.1.10). Catalysed by geranylgeranyl diphosphate synthase, type II: SOJ16_000968.
Step 3: trans,trans-Farnesyl diphosphate + Isopentenyl diphosphate <=> Geranylgeranyl diphosphate. trans,trans-Farnesyl diphosphate + Isopentenyl diphosphate <=> Diphosphate + Geranylgeranyl diphosphate (R02061, EC 2.5.1.29). Catalysed by geranylgeranyl diphosphate synthase, type II: SOJ16_000968.

## Adenine ribonucleotide biosynthesis, IMP => ADP,ATP (module M00049, partly present)
Step 1: IMP <=> N6-(1,2-Dicarboxyethyl)-AMP. GTP + IMP + L-Aspartate <=> GDP + Orthophosphate + N6-(1,2-Dicarboxyethyl)-AMP (R01135, EC 6.3.4.4). Catalysed by adenylosuccinate synthase: SOJ16_000045.
Step 2: N6-(1,2-Dicarboxyethyl)-AMP <=> AMP. N6-(1,2-Dicarboxyethyl)-AMP <=> Fumarate + AMP (R01083, EC 4.3.2.2). Catalysed by adenylosuccinate lyase: purB.
Step 3: AMP <=> ADP. ATP + AMP <=> 2 ADP (R00127, EC 2.7.4.3). Catalysed by adenylate kinase: SOJ16_001722.
Step 4: ADP <=> ATP. Reaction R00331. No gene is listed for this step.

## Pyrimidine ribonucleotide biosynthesis, UMP => UDP/UTP,CDP/CTP (module M00052, partly present)
Step 1: UMP <=> UDP. ATP + UMP <=> ADP + UDP (R00158, EC 2.7.4.22). Catalysed by uridylate kinase: pyrH (SOJ16_001814).
Step 2: UDP <=> UTP. Reaction R00156. No gene is listed for this step.
Step 3: UTP <=> CTP. ATP + UTP + Ammonia <=> ADP + Orthophosphate + CTP (R00571, EC 6.3.4.2). Catalysed by CTP synthase: SOJ16_000067. Alternatively: ATP + UTP + L-Glutamine + H2O <=> ADP + Orthophosphate + CTP + L-Glutamate (R00573, EC 6.3.4.2). Catalysed by CTP synthase: SOJ16_000067.
Step 4: CTP <=> CDP. Reaction R00570. No gene is listed for this step.

## Biotin biosynthesis, pimeloyl-ACP/CoA => biotin (module M00123, partly present)
Step 1: Pimeloyl-[acyl-carrier protein] <=> 8-Amino-7-oxononanoate. Reaction R10124. No gene is listed for this step.
Step 2: New starting compound: Pimeloyl-CoA <=> 8-Amino-7-oxononanoate. Reaction R03210. No gene is listed for this step.
Step 3: 8-Amino-7-oxononanoate <=> 7,8-Diaminononanoate. S-Adenosyl-L-methionine + 8-Amino-7-oxononanoate <=> S-Adenosyl-4-methylthio-2-oxobutanoate + 7,8-Diaminononanoate (R03231, EC 2.6.1.62). Catalysed by adenosylmethionine---8-amino-7-oxononanoate aminotransferase: bioA (SOJ16_002532).
Step 4: 7,8-Diaminononanoate <=> Dethiobiotin. ATP + 7,8-Diaminononanoate + CO2 <=> ADP + Orthophosphate + Dethiobiotin (R03182, EC 6.3.3.3). Catalysed by dethiobiotin synthetase: bioD (SOJ16_002533).
Step 5: Dethiobiotin <=> Biotin. Dethiobiotin + Sulfur donor + 2 S-Adenosyl-L-methionine + 2 e- + 2 H+ <=> Biotin + 2 L-Methionine + 2 5'-Deoxyadenosine (R01078, EC 2.8.1.6). Catalysed by biotin synthase: bioB (SOJ16_002531), hydE (SOJ16_002654).

## Isoleucine biosynthesis, pyruvate => 2-oxobutanoate (module M00535, partly present)
Step 1: Pyruvate <=> (R)-2-Methylmalate. Reaction R07399. No gene is listed for this step.
Step 2: (R)-2-Methylmalate <=> 2-Methylmaleate. (R)-2-Methylmalate <=> 2-Methylmaleate + H2O (R03896, EC 4.2.1.35). Catalysed by 3-isopropylmalate/(R)-2-methylmalate dehydratase large subunit: leuC; 3-isopropylmalate/(R)-2-methylmalate dehydratase small subunit: leuD.
Step 3: 2-Methylmaleate <=> D-erythro-3-Methylmalate. 2-Methylmaleate + H2O <=> D-erythro-3-Methylmalate (R03898, EC 4.2.1.35). Catalysed by 3-isopropylmalate/(R)-2-methylmalate dehydratase large subunit: leuC; 3-isopropylmalate/(R)-2-methylmalate dehydratase small subunit: leuD.
Step 4: D-erythro-3-Methylmalate <=> 2-Oxobutanoate. 2-Oxobutanoate + CO2 + NADH + H+ <=> D-erythro-3-Methylmalate + NAD+ (R00994, EC 1.1.1.85). Catalysed by 3-isopropylmalate dehydrogenase: leuB.

## Fatty acid biosynthesis, initiation (module M00082, partly present)
Step 1: Acetyl-CoA <=> Malonyl-CoA. Reaction R00742. No gene is listed for this step.
Step 2: Malonyl-CoA <=> Malonyl-[acyl-carrier protein]. Malonyl-CoA + Acyl-carrier protein <=> CoA + Malonyl-[acyl-carrier protein] (R01626, EC 2.3.1.39). Catalysed by [acyl-carrier-protein] S-malonyltransferase: fabD (SOJ16_001103).
Step 3: From the substrate of step 1: Acetyl-CoA <=> Acetyl-[acyl-carrier protein]. Reaction R01624. No gene is listed for this step.
Step 4: Acetyl-[acyl-carrier protein] + Malonyl-[acyl-carrier protein] <=> Acetoacetyl-[acp]. Acetyl-[acyl-carrier protein] + Malonyl-[acyl-carrier protein] <=> Acetoacetyl-[acp] + CO2 + Acyl-carrier protein (R04355, EC 2.3.1.179). Catalysed by 3-oxoacyl-[acyl-carrier-protein] synthase II: fabF.
  Alternative to steps 3-4: Acetyl-CoA + Malonyl-[acyl-carrier protein] <=> Acetoacetyl-[acp]. Acetyl-CoA + Malonyl-[acyl-carrier protein] <=> Acetoacetyl-[acp] + CoA + CO2 (R10707, EC 2.3.1.180). Catalysed by 3-oxoacyl-[acyl-carrier-protein] synthase III: SOJ16_001102.

## Pyrimidine deoxyribonucleotide biosynthesis, UDP => dTTP (module M00938, partly present)
Step 1: UDP <=> dUDP. Reaction R02018. No gene is listed for this step.
Step 2: dUDP <=> dUTP. Reaction R02331. No gene is listed for this step.
Step 3: dUTP <=> dUMP. dUTP + H2O <=> dUMP + Diphosphate (R02100, EC 3.6.1.23). Catalysed by dUTP diphosphatase: dut (SOJ16_001375).
Step 4: dUMP <=> dTMP. 5,10-Methylenetetrahydrofolate + dUMP + NADPH + H+ <=> Tetrahydrofolate + dTMP + NADP+ (R06613, EC 2.1.1.148). Catalysed by thymidylate synthase (FAD): thyX (SOJ16_002144).
Step 5: dTMP <=> dTDP. ATP + dTMP <=> ADP + dTDP (R02094, EC 2.7.4.9). Catalysed by dTMP kinase: tmk (SOJ16_000464).
Step 6: dTDP <=> dTTP. Reaction R02093. No gene is listed for this step.

## Thiamine salvage pathway, HMP/HET => TMP (module M00899, partly present)
Step 1: 5-(2-Hydroxyethyl)-4-methylthiazole <=> 4-Methyl-5-(2-phosphooxyethyl)thiazole. Reaction R04448. No gene is listed for this step.
Step 2: New starting compound: 4-Amino-5-hydroxymethyl-2-methylpyrimidine <=> 4-Amino-2-methyl-5-(phosphooxymethyl)pyrimidine. ATP + 4-Amino-5-hydroxymethyl-2-methylpyrimidine <=> ADP + 4-Amino-2-methyl-5-(phosphooxymethyl)pyrimidine (R03471, EC 2.7.1.49). Catalysed by hydroxymethylpyrimidine/phosphomethylpyrimidine kinase: thiD.
Step 3: 4-Amino-2-methyl-5-(phosphooxymethyl)pyrimidine <=> 4-Amino-5-hydroxymethyl-2-methylpyrimidine diphosphate. Reaction R04509 (thiD), as in step 7 of module M00127.
Step 4: 4-Amino-5-hydroxymethyl-2-methylpyrimidine diphosphate + 4-Methyl-5-(2-phosphooxyethyl)thiazole <=> Thiamin monophosphate. 4-Amino-5-hydroxymethyl-2-methylpyrimidine diphosphate + 4-Methyl-5-(2-phosphooxyethyl)thiazole <=> Diphosphate + Thiamin monophosphate (R03223, EC 2.5.1.3). Catalysed by thiamine-phosphate pyrophosphorylase: thiE.

## Serine biosynthesis, glycerate-3P => serine (module M00020, partly present)
Step 1: 3-Phospho-D-glycerate <=> 3-Phosphonooxypyruvate. 3-Phospho-D-glycerate + NAD+ <=> 3-Phosphonooxypyruvate + NADH + H+ (R01513, EC 1.1.1.95). Catalysed by D-3-phosphoglycerate dehydrogenase / 2-oxoglutarate reductase: serA (SOJ16_002240).
Step 2: 3-Phosphonooxypyruvate <=> O-Phospho-L-serine. Reaction R04173. No gene is listed for this step.
Step 3: O-Phospho-L-serine <=> L-Serine. O-Phospho-L-serine + H2O <=> L-Serine + Orthophosphate (R00582, EC 3.1.3.3). Catalysed by phosphoserine phosphatase: SOJ16_001279.

## Methionine degradation (module M00035, partly present)
Step 1: L-Methionine <=> S-Adenosyl-L-methionine. Orthophosphate + Diphosphate + S-Adenosyl-L-methionine <=> ATP + L-Methionine + H2O (R00177, EC 2.5.1.6). Catalysed by S-adenosylmethionine synthetase: metK (SOJ16_000670).
Step 2: S-Adenosyl-L-methionine <=> S-Adenosyl-L-homocysteine. Reaction R04858. No gene is listed for this step.
Step 3: S-Adenosyl-L-homocysteine <=> L-Homocysteine. S-Adenosyl-L-homocysteine + H2O <=> Adenosine + L-Homocysteine (R00192, EC 3.13.2.1). Catalysed by adenosylhomocysteinase: SOJ16_000882.
Step 4: L-Serine + L-Homocysteine <=> L-Cystathionine. Reaction R01290. No gene is listed for this step.

## CDP-Abe biosynthesis, Glc-1P => CDP-Abe (module M01030, partly present)
Step 1: D-Glucose 1-phosphate <=> CDP-glucose. CTP + D-Glucose 1-phosphate <=> Diphosphate + CDP-glucose (R00956, EC 2.7.7.33). Catalysed by glucose-1-phosphate cytidylyltransferase: rfbF (SOJ16_001627).
Step 2: CDP-glucose <=> CDP-4-dehydro-6-deoxy-D-glucose. CDP-glucose <=> CDP-4-dehydro-6-deoxy-D-glucose + H2O (R02426, EC 4.2.1.45). Catalysed by CDP-glucose 4,6-dehydratase: rfbG (SOJ16_001625).
Step 3: CDP-4-dehydro-6-deoxy-D-glucose <=> CDP-4-dehydro-3,6-dideoxy-D-glucose. Reaction R03391 or R03392. No gene is listed for this step.
Step 4: CDP-4-dehydro-3,6-dideoxy-D-glucose <=> CDP-abequose. Reaction R08711. No gene is listed for this step.

## Further reactions
  Acetoacetyl-[acp] <=> (3R)-3-Hydroxybutanoyl-[acyl-carrier protein]. (3R)-3-Hydroxybutanoyl-[acyl-carrier protein] + NADP+ <=> Acetoacetyl-[acp] + NADPH + H+ (R04533, EC 1.1.1.100). Catalysed by 3-oxoacyl-[acyl-carrier protein] reductase: fabG.
  (3R)-3-Hydroxybutanoyl-[acyl-carrier protein] <=> But-2-enoyl-[acyl-carrier protein]. (3R)-3-Hydroxybutanoyl-[acyl-carrier protein] <=> But-2-enoyl-[acyl-carrier protein] + H2O (R04428, EC 4.2.1.59). Catalysed by 3-hydroxyacyl-[acyl-carrier-protein] dehydratase: fabZ.
  Butyryl-[acp] + Malonyl-[acyl-carrier protein] <=> 3-Oxohexanoyl-[acp]. Butyryl-[acp] + Malonyl-[acyl-carrier protein] <=> 3-Oxohexanoyl-[acp] + CO2 + Acyl-carrier protein (R04952, EC 2.3.1.179). Catalysed by 3-oxoacyl-[acyl-carrier-protein] synthase II: fabF.
  3-Oxohexanoyl-[acp] <=> (3R)-3-Hydroxyhexanoyl-[acyl-carrier protein]. (3R)-3-Hydroxyhexanoyl-[acyl-carrier protein] + NADP+ <=> 3-Oxohexanoyl-[acp] + NADPH + H+ (R04953, EC 1.1.1.100). Catalysed by 3-oxoacyl-[acyl-carrier protein] reductase: fabG.
  (3R)-3-Hydroxyhexanoyl-[acyl-carrier protein] <=> trans-Hex-2-enoyl-[acp]. (3R)-3-Hydroxyhexanoyl-[acyl-carrier protein] <=> trans-Hex-2-enoyl-[acp] + H2O (R04954, EC 4.2.1.59). Catalysed by 3-hydroxyacyl-[acyl-carrier-protein] dehydratase: fabZ.
  Hexanoyl-[acp] + Malonyl-[acyl-carrier protein] <=> 3-Oxooctanoyl-[acp]. Hexanoyl-[acp] + Malonyl-[acyl-carrier protein] <=> 3-Oxooctanoyl-[acp] + CO2 + Acyl-carrier protein (R04957, EC 2.3.1.179). Catalysed by 3-oxoacyl-[acyl-carrier-protein] synthase II: fabF.
  3-Oxooctanoyl-[acp] <=> (3R)-3-Hydroxyoctanoyl-[acyl-carrier protein]. (3R)-3-Hydroxyoctanoyl-[acyl-carrier protein] + NADP+ <=> 3-Oxooctanoyl-[acp] + NADPH + H+ (R04536, EC 1.1.1.100). Catalysed by 3-oxoacyl-[acyl-carrier protein] reductase: fabG.
  (3R)-3-Hydroxyoctanoyl-[acyl-carrier protein] <=> trans-Oct-2-enoyl-[acp]. (3R)-3-Hydroxyoctanoyl-[acyl-carrier protein] <=> trans-Oct-2-enoyl-[acp] + H2O (R04537, EC 4.2.1.59). Catalysed by 3-hydroxyacyl-[acyl-carrier-protein] dehydratase: fabZ.
  Octanoyl-[acp] + Malonyl-[acyl-carrier protein] <=> 3-Oxodecanoyl-[acp]. Octanoyl-[acp] + Malonyl-[acyl-carrier protein] <=> 3-Oxodecanoyl-[acp] + CO2 + Acyl-carrier protein (R04960, EC 2.3.1.179). Catalysed by 3-oxoacyl-[acyl-carrier-protein] synthase II: fabF.
  3-Oxodecanoyl-[acp] <=> (3R)-3-Hydroxydecanoyl-[acyl-carrier protein]. (3R)-3-Hydroxydecanoyl-[acyl-carrier protein] + NADP+ <=> 3-Oxodecanoyl-[acp] + NADPH (R04534, EC 1.1.1.100). Catalysed by 3-oxoacyl-[acyl-carrier protein] reductase: fabG.
  (3R)-3-Hydroxydecanoyl-[acyl-carrier protein] <=> trans-Dec-2-enoyl-[acp]. (3R)-3-Hydroxydecanoyl-[acyl-carrier protein] <=> trans-Dec-2-enoyl-[acp] + H2O (R04535, EC 4.2.1.59). Catalysed by 3-hydroxyacyl-[acyl-carrier-protein] dehydratase: fabZ.
  Decanoyl-[acp] + Malonyl-[acyl-carrier protein] <=> 3-Oxododecanoyl-[acp]. Decanoyl-[acp] + Malonyl-[acyl-carrier protein] <=> 3-Oxododecanoyl-[acp] + CO2 + Acyl-carrier protein (R04963, EC 2.3.1.179). Catalysed by 3-oxoacyl-[acyl-carrier-protein] synthase II: fabF.
  3-Oxododecanoyl-[acp] <=> (3R)-3-Hydroxydodecanoyl-[acyl-carrier protein]. (3R)-3-Hydroxydodecanoyl-[acyl-carrier protein] + NADP+ <=> 3-Oxododecanoyl-[acp] + NADPH + H+ (R04964, EC 1.1.1.100). Catalysed by 3-oxoacyl-[acyl-carrier protein] reductase: fabG.
  (3R)-3-Hydroxydodecanoyl-[acyl-carrier protein] <=> trans-Dodec-2-enoyl-[acp]. (3R)-3-Hydroxydodecanoyl-[acyl-carrier protein] <=> trans-Dodec-2-enoyl-[acp] + H2O (R04965, EC 4.2.1.59). Catalysed by 3-hydroxyacyl-[acyl-carrier-protein] dehydratase: fabZ.
  Dodecanoyl-[acyl-carrier protein] + Malonyl-[acyl-carrier protein] <=> 3-Oxotetradecanoyl-[acp]. Dodecanoyl-[acyl-carrier protein] + Malonyl-[acyl-carrier protein] <=> 3-Oxotetradecanoyl-[acp] + CO2 + Acyl-carrier protein (R04726, EC 2.3.1.179). Catalysed by 3-oxoacyl-[acyl-carrier-protein] synthase II: fabF.
  3-Oxotetradecanoyl-[acp] <=> (3R)-3-Hydroxytetradecanoyl-[acyl-carrier protein]. (3R)-3-Hydroxytetradecanoyl-[acyl-carrier protein] + NADP+ <=> 3-Oxotetradecanoyl-[acp] + NADPH + H+ (R04566, EC 1.1.1.100). Catalysed by 3-oxoacyl-[acyl-carrier protein] reductase: fabG.
  (3R)-3-Hydroxytetradecanoyl-[acyl-carrier protein] <=> trans-Tetradec-2-enoyl-[acp]. (3R)-3-Hydroxytetradecanoyl-[acyl-carrier protein] <=> trans-Tetradec-2-enoyl-[acp] + H2O (R04568, EC 4.2.1.59). Catalysed by 3-hydroxyacyl-[acyl-carrier-protein] dehydratase: fabZ.
  Tetradecanoyl-[acp] + Malonyl-[acyl-carrier protein] <=> 3-Oxohexadecanoyl-[acp]. Tetradecanoyl-[acp] + Malonyl-[acyl-carrier protein] <=> 3-Oxohexadecanoyl-[acp] + CO2 + Acyl-carrier protein (R04968, EC 2.3.1.179). Catalysed by 3-oxoacyl-[acyl-carrier-protein] synthase II: fabF.
  3-Oxohexadecanoyl-[acp] <=> (3R)-3-Hydroxypalmitoyl-[acyl-carrier protein]. (3R)-3-Hydroxypalmitoyl-[acyl-carrier protein] + NADP+ <=> 3-Oxohexadecanoyl-[acp] + NADPH + H+ (R04543, EC 1.1.1.100). Catalysed by 3-oxoacyl-[acyl-carrier protein] reductase: fabG.
  (3R)-3-Hydroxypalmitoyl-[acyl-carrier protein] <=> trans-Hexadec-2-enoyl-[acp]. (3R)-3-Hydroxypalmitoyl-[acyl-carrier protein] <=> trans-Hexadec-2-enoyl-[acp] + H2O (R04544, EC 4.2.1.59). Catalysed by 3-hydroxyacyl-[acyl-carrier-protein] dehydratase: fabZ.
  Pyruvate <=> Phosphoenolpyruvate. ATP + Pyruvate + Orthophosphate <=> AMP + Phosphoenolpyruvate + Diphosphate (R00206, EC 2.7.9.1). Catalysed by pyruvate, orthophosphate dikinase: ppdK (SOJ16_001366).
  2-Oxoglutarate <=> L-Glutamate. L-Glutamate + NADP+ + H2O <=> 2-Oxoglutarate + Ammonia + NADPH + H+ (R00248, EC 1.4.1.13). Catalysed by glutamate synthase (NADPH) small chain: gltA (SOJ16_000626).
  5'-Methylthioadenosine <=> S-Methyl-5-thio-D-ribose 1-phosphate. 5'-Methylthioadenosine + Orthophosphate <=> Adenine + S-Methyl-5-thio-D-ribose 1-phosphate (R01402, EC 2.4.2.28). Catalysed by 5'-methylthioadenosine phosphorylase: SOJ16_001320, mtnP (SOJ16_001782); purine-nucleoside/S-methyl-5'-thioadenosine phosphorylase / adenosine deaminase: pgeF (SOJ16_001449).
  S-Methyl-5-thio-D-ribose 1-phosphate <=> S-Methyl-5-thio-D-ribulose 1-phosphate (R04420, EC 5.3.1.23). Catalysed by methylthioribose-1-phosphate isomerase: mtnA (SOJ16_001319).
  Dolichyl phosphate D-mannose + [Protein]-L-serine <=> (Man)1 (Ser/Thr)1. Dolichyl phosphate D-mannose + [Protein]-L-serine <=> Dolichyl phosphate + G13027 (R07620, EC 2.4.1.109). Catalysed by dolichyl-phosphate-mannose-protein mannosyltransferase: SOJ16_001855.
  Hydroxypyruvate <=> D-Glycerate. D-Glycerate + NAD+ <=> Hydroxypyruvate + NADH + H+ (R01388, EC 1.1.1.26). Catalysed by glyoxylate reductase: gyaR (SOJ16_002514).
  D-Glycerate <=> 2-Phospho-D-glycerate. D-Glycerate + ATP <=> 2-Phospho-D-glycerate + ADP (R08572, EC 2.7.1.165). Catalysed by glycerate 2-kinase: SOJ16_002172.
  alpha-D-Glucose 6-phosphate <=> beta-D-Glucose 6-phosphate (R02739, EC 5.3.1.9). Catalysed by glucose/mannose-6-phosphate isomerase: SOJ16_000599.
  L-Glutamate <=> L-Glutamyl-tRNA(Glu). tRNA(Glu) + L-Glutamate + ATP <=> L-Glutamyl-tRNA(Glu) + Diphosphate + AMP (R05578, EC 6.1.1.17, 6.1.1.24). Catalysed by glutamyl-tRNA synthetase: gltX (SOJ16_000922); nondiscriminating glutamyl-tRNA synthetase: gltX (SOJ16_002363).
  Glycine <=> Ammonia. Glycine + Tetrahydrofolate + NAD+ <=> 5,10-Methylenetetrahydrofolate + Ammonia + CO2 + NADH + H+ (R01221, EC 1.4.1.27). Catalysed by dihydrolipoyl dehydrogenase: SOJ16_000691.
  Uridine <=> alpha-D-Ribose 1-phosphate. Uridine + Orthophosphate <=> Uracil + alpha-D-Ribose 1-phosphate (R01876, EC 2.4.2.2). Catalysed by pyrimidine-nucleoside phosphorylase: SOJ16_001775.
  Guanosine <=> alpha-D-Ribose 1-phosphate. Guanosine + Orthophosphate <=> Guanine + alpha-D-Ribose 1-phosphate (R02147, EC 2.4.2.1). Catalysed by purine-nucleoside phosphorylase: SOJ16_001772; purine-nucleoside/S-methyl-5'-thioadenosine phosphorylase / adenosine deaminase: pgeF.
  D-Ribulose 1-phosphate <=> Glycerone phosphate. D-Ribulose 1-phosphate <=> Glycerone phosphate + Glycolaldehyde (R12696, EC 4.1.2.17). Catalysed by L-fuculose-phosphate aldolase: SOJ16_000679, SOJ16_002562.
  beta-D-Glucuronoside <=> D-Glucuronate. H2O + beta-D-Glucuronoside <=> D-Glucuronate + Alcohol (R01478, EC 3.2.1.31). Catalysed by beta-glucuronidase: uidA (SOJ16_002203).
  Xylitol <=> D-Xylulose. Xylitol + NAD+ <=> D-Xylulose + NADH + H+ (R01896, EC 1.1.1.14). Catalysed by L-iditol 2-dehydrogenase: SOJ16_002175, SOJ16_002182, SOJ16_002325.
  D-Xylulose <=> D-Xylulose 5-phosphate. ATP + D-Xylulose <=> ADP + D-Xylulose 5-phosphate (R01639, EC 2.7.1.17). Catalysed by xylulokinase: xylB (SOJ16_000542), xylB (SOJ16_002517).
  (GlcA)2 (GlcNAc)1 (S)1 <=> (GlcA)1 (GlcNAc)1 (S)1. G13040 + H2O <=> G09660 + D-Glucuronate (R07818, EC 3.2.1.31). Catalysed by beta-glucuronidase: uidA.
  Phenylacetic acid <=> Phenylacetyl-CoA. ATP + Phenylacetic acid + CoA <=> AMP + Diphosphate + Phenylacetyl-CoA (R02539, EC 6.2.1.30). Catalysed by phenylacetate-CoA ligase: SOJ16_000975, SOJ16_001471, SOJ16_001474.
  L-Formylkynurenine <=> L-Kynurenine. L-Formylkynurenine + H2O <=> Formate + L-Kynurenine (R01959, EC 3.5.1.9). Catalysed by arylformamidase: SOJ16_000548.
  (Z)-But-2-ene-1,2,3-tricarboxylate <=> (2S,3R)-3-Hydroxybutane-1,2,3-tricarboxylate. (2S,3R)-3-Hydroxybutane-1,2,3-tricarboxylate <=> (Z)-But-2-ene-1,2,3-tricarboxylate + H2O (R04425, EC 4.2.1.99). Catalysed by aconitate hydratase A / 2-methylisocitrate dehydratase: SOJ16_000489.
  L-Leucine <=> 4-Methyl-2-oxopentanoate. L-Leucine + 2-Oxoglutarate <=> 4-Methyl-2-oxopentanoate + L-Glutamate (R01090, EC 2.6.1.42). Catalysed by branched-chain amino acid aminotransferase: ilvE.
  4-Methyl-2-oxopentanoate + Thiamin diphosphate <=> 3-Methyl-1-hydroxybutyl-ThPP + CO2 (R07601, EC 1.2.4.4). Catalysed by 2-oxoisovalerate dehydrogenase E1 component: SOJ16_000693.
  3-Methyl-1-hydroxybutyl-ThPP + Enzyme N6-(lipoyl)lysine <=> [Dihydrolipoyllysine-residue (2-methylpropanoyl)transferase] S-(3-methylbutanoyl)dihydrolipoyllysine + Thiamin diphosphate (R07602, EC 1.2.4.4). Catalysed by 2-oxoisovalerate dehydrogenase E1 component: SOJ16_000693.
  Oxaloacetate <=> L-Aspartate. L-Aspartate + 2-Oxoglutarate <=> Oxaloacetate + L-Glutamate (R00355, EC 2.6.1.1). Catalysed by aspartate aminotransferase: SOJ16_001076.
  CO2 <=> Formylmethanofuran. Formylmethanofuran + 2 Oxidized ferredoxin + H2O <=> Methanofuran + 2 Reduced ferredoxin + CO2 + 2 H+ (R03015, EC 1.2.7.12). Catalysed by formylmethanofuran dehydrogenase subunit E: SOJ16_000275.
  Anthraniloyl-CoA <=> 2-Methylquinolin-4-ol. Anthraniloyl-CoA + 2 Malonyl-CoA <=> 2-Methylquinolin-4-ol + 3 CO2 + 3 CoA (R12049, EC 2.3.1.-). Catalysed by acyl carrier protein: SOJ16_001105.
  Indoleglycerol phosphate <=> Indole. Indoleglycerol phosphate <=> Indole + D-Glyceraldehyde 3-phosphate (R02340, EC 4.2.1.20). Catalysed by tryptophan synthase alpha chain: trpA; tryptophan synthase beta chain: trpB.
